One subsystem of B_wexlerae (DriesClose/Validation-PaRMMoSaHN), a genome-scale metabolic model of an organism or community that the file does not name: 36 reactions and 11 genes.

1. Ethanol:NAD+ oxidoreductase, EC 1.1.1.1
   NAD + Ethanol <-> H+ + NADH + Acetaldehyde  (cytosol)
   Genes: KMAKEL_11665
   KEGG R00754; MetaNetX MNXR95725

2. Glycerol:NAD+ oxidoreductase, EC 1.1.1.1
   NAD + Glycerol <-> H+ + NADH + D-Glyceraldehyde  (cytosol)
   Genes: KMAKEL_11665 or KMAKEL_16290
   KEGG R01036; MetaNetX MNXR95709

3. Retinol:NAD+ oxidoreductase, EC 1.1.1.1
   NAD + Retinol <-> H+ + NADH + Retinal  (cytosol)
   Genes: KMAKEL_11665
   KEGG R02124; MetaNetX MNXR103439

4. Propane-1,3-diol:NAD+ 1-oxidoreductase, EC 1.1.1.1
   H+ + NADH + Propanal <-> NAD + Optal  (cytosol)
   Genes: KMAKEL_02405 or KMAKEL_07150 or KMAKEL_11665 or KMAKEL_13690 or KMAKEL_18440
   KEGG R02377; MetaNetX MNXR95727

5. Phenylethylalcohol:NAD+ oxidoreductase, EC 1.1.1.1
   NAD + 2-phenylethanol <-> H+ + NADH + alpha-Tolualdehyde  (cytosol)
   Genes: KMAKEL_11665
   KEGG R02611; MetaNetX MNXR95722

6. 4-Hydroxyphenylethanol:NAD+ oxidoreductase, EC 1.1.1.1
   NAD + Tyrosol <-> H+ + NADH + 4-Hydroxyphenylacetaldehyde  (cytosol)
   Genes: KMAKEL_11665
   KEGG R04304; MetaNetX MNXR108795

7. rxn03282, EC 1.1.1.1
   NAD + 5beta-Cholestane-3alpha,7alpha,26-triol <-> H+ + NADH + 3alpha,7alpha-Dihydroxy-5beta-cholestan-26-al  (cytosol)
   Genes: KMAKEL_11665
   KEGG R04805; MetaNetX MNXR109129

8. 3,4-Dihydroxyphenylethyleneglycol:NAD+ oxidoreductase, EC 1.1.1.1
   NAD + 3,4-Dihydroxyphenylethyleneglycol <-> H+ + NADH + 3,4-Dihydroxymandelaldehyde  (cytosol)
   Genes: KMAKEL_11665
   KEGG R04880; MetaNetX MNXR94833

9. 3-Methylbutanol:NAD(P) oxidoreductase, EC 1.1.1.1
   NAD + Isoamyl alcohol <-> H+ + NADH + 3-Methylbutanal  (cytosol)
   Genes: KMAKEL_11665
   MetaNetX MNXR95720

10. 1-hydroxymethylnaphthalene:NAD+ oxidoreductase, EC 1.1.1.1
   NAD + 1-Naphthalenemethanol <-> H+ + NADH + 1-Naphthaldehyde  (cytosol)
   Genes: KMAKEL_11665
   KEGG R06917; MetaNetX MNXR110642

11. (2-naphthyl)methanol:NAD+ oxidoreductase, EC 1.1.1.1
   NAD + (2-Naphthyl)methanol <-> H+ + NADH + 2-Naphthaldehyde  (cytosol)
   Genes: KMAKEL_11665
   KEGG R06927; MetaNetX MNXR110652

12. Trichloroethanol:NAD+ oxidoreductase, EC 1.1.1.1
   H+ + NADH + Chloral hydrate -> H2O + NAD + Trichloroethanol  (cytosol)
   Genes: KMAKEL_11665
   KEGG R07105; MetaNetX MNXR110813

13. alcophosphamide:NAD+ oxidoreductase, EC 1.1.1.1
   H+ + NADH + Aldophosphamide <-> NAD + Alcophosphamide  (cytosol)
   Genes: KMAKEL_11665
   KEGG R08281; MetaNetX MNXR111836

14. 2-phenyl-1,3-propanediol monocarbamate:NAD+ oxidoreductase, EC 1.1.1.1
   NAD + 2-Phenyl-1,3-propanediol monocarbamate <-> H+ + NADH + 3-Carbamoyl-2-phenylpropionaldehyde  (cytosol)
   Genes: KMAKEL_11665
   KEGG R08306; MetaNetX MNXR111858

15. 4-hydroxy-5-phenyltetrahydro-1,3-oxazin-2-one:NAD+ oxidoreductase, EC 1.1.1.1
   NAD + 4-Hydroxy-5-phenyltetrahydro-1,3-oxazin-2-one <-> H+ + NADH + 5-Phenyl-1,3-oxazinane-2,4-dione  (cytosol)
   Genes: KMAKEL_11665
   KEGG R08310; MetaNetX MNXR111862

16. trans-3-Chloro-2-propene-1-ol:NAD+ oxidoreductase, EC 1.1.1.1
   NAD + trans-3-Chloro-2-propene-1-ol <-> H+ + NADH + 3-Chloroallyl aldehyde  (cytosol)
   Genes: KMAKEL_11665
   KEGG R05233; MetaNetX MNXR109409

17. cis-3-Chloro-2-propene-1-ol:NAD+ oxidoreductase, EC 1.1.1.1
   NAD + cis-3-Chloro-2-propene-1-ol <-> H+ + NADH + cis-3-Chloroallyl aldehyde  (cytosol)
   Genes: KMAKEL_11665
   KEGG R05234; MetaNetX MNXR109410

18. (R)-2,3-Dihydroxy-3-methylbutanoate:NADP+ oxidoreductase (isomerizing), EC 1.1.1.86, 1.1.1.89
   NADP + (2R)-2,3-dihydroxy-3-methylbutanoate <-> H+ + NADPH + (2S)-2-hydroxy-2-methyl-3-oxobutanoate  (cytosol)
   Genes: KMAKEL_00840

19. (S)-2-Acetolactate pyruvate-lyase (carboxylating), EC 2.2.1.6, 4.1.3.18
   TPP + (2S)-2-hydroxy-2-methyl-3-oxobutanoate <-> Pyruvate + 2-Hydroxyethyl-ThPP  (cytosol)
   Genes: KMAKEL_08775 or KMAKEL_13665 or KMAKEL_18095

20. pyruvate:pyruvate acetaldehydetransferase (decarboxylating), EC 2.2.1.6, 4.1.3.18
   H+ + 2 Pyruvate -> CO2 + ALCTT  (cytosol)
   Genes: KMAKEL_08775 or KMAKEL_13665 or KMAKEL_18095
   KEGG R00006; MetaNetX MNXR106335

21. 2-Acetolactate pyruvate-lyase (carboxylating), EC 2.2.1.6, 4.1.3.18
   ALCTT + TPP <-> Pyruvate + 2-Hydroxyethyl-ThPP  (cytosol)
   Genes: KMAKEL_08775 or KMAKEL_13665 or KMAKEL_18095
   KEGG R03050; MetaNetX MNXR107912

22. pyruvate:thiamin diphosphate acetaldehydetransferase (decarboxylating), EC 2.2.1.6, 4.1.3.18
   H+ + Pyruvate + TPP -> CO2 + 2-Hydroxyethyl-ThPP  (cytosol)
   Genes: KMAKEL_08775 or KMAKEL_13665 or KMAKEL_18095
   KEGG R00014; MetaNetX MNXR102428

23. (S)-2-Aceto-2-hydroxybutanoate pyruvate-lyase (carboxylating), EC 2.2.1.6, 4.1.3.18
   2-Hydroxyethyl-ThPP + 2-Oxobutyrate <-> TPP + 2-Aceto-2-hydroxybutanoate  (cytosol)
   Genes: KMAKEL_08775 or KMAKEL_13665 or KMAKEL_18095

24. (S)-2-Aceto-2-hydroxybutanoate:NADP+ oxidoreductase (isomerizing), EC 1.1.1.86, 1.1.1.89
   2-Aceto-2-hydroxybutanoate <-> (R)-3-Hydroxy-3-methyl-2-oxopentanoate  (cytosol)
   Genes: KMAKEL_00840

25. (R)-2,3-Dihydroxy-3-methylpentanoate:NADP+ oxidoreductase (isomerizing), EC 1.1.1.86, 1.1.1.89
   NADP + 2,3-Dihydroxy-3-methylvalerate <-> H+ + NADPH + (R)-3-Hydroxy-3-methyl-2-oxopentanoate  (cytosol)
   Genes: KMAKEL_00840

26. ketol-acid reductoisomerase (2-Acetolactate), EC 1.1.1.86, 1.1.1.89
   H+ + NADPH + 2-Aceto-2-hydroxybutanoate <-> NADP + 2,3-Dihydroxy-3-methylvalerate  (cytosol)
   Genes: KMAKEL_00840

27. (R)-2,3-Dihydroxy-3-methylpentanoate hydro-lyase, EC 4.2.1.9
   2,3-Dihydroxy-3-methylvalerate -> H2O + 3MOP  (cytosol)
   Genes: KMAKEL_18090

28. (3S)-3-Methyl-2-oxopentanoate carboxy-lyase, EC 4.1.1.72
   H+ + 3MOP -> CO2 + 2-Methylbutanal  (cytosol)
   KEGG R03894; MetaNetX MNXR94925

29. dihydroxy-acid dehydratase (2,3-dihydroxy-3-methylpentanoate), EC 4.2.1.9
   2,3-Dihydroxy-3-methylvalerate -> H2O + (R)-2-Oxo-3-methylpentanoate  (cytosol)
   Genes: KMAKEL_18090

30. pyruvate:2-oxobutanoate acetaldehydetransferase (decarboxylating), EC 2.2.1.6, 4.1.3.18
   H+ + Pyruvate + 2-Oxobutyrate -> CO2 + 2-Aceto-2-hydroxybutanoate  (cytosol)
   Genes: KMAKEL_08775 or KMAKEL_13665 or KMAKEL_18095

31. pyruvate:pyruvate acetaldehydetransferase (decarboxylating), EC 2.2.1.6, 4.1.3.18
   H+ + 2 Pyruvate -> CO2 + (2S)-2-hydroxy-2-methyl-3-oxobutanoate  (cytosol)
   Genes: KMAKEL_08775 or KMAKEL_13665 or KMAKEL_18095

32. (S)-2-Acetolactate methylmutase, EC 1.1.1.86, 1.1.1.89
   (2S)-2-hydroxy-2-methyl-3-oxobutanoate <-> 2-Oxo-3-hydroxyisovalerate  (cytosol)
   Genes: KMAKEL_00840

33. (R)-2,3-Dihydroxy-3-methylbutanoate:NADP+ oxidoreductase (isomerizing), EC 1.1.1.86, 1.1.1.89
   NADP + 2,3-Dihydroxy-isovalerate <-> H+ + NADPH + 2-Oxo-3-hydroxyisovalerate  (cytosol)
   Genes: KMAKEL_00840

34. 2,3-Dihydroxy-3-methylbutanoate:NADP+ oxidoreductase (isomerizing), EC 1.1.1.86, 1.1.1.89
   H+ + ALCTT + NADPH -> NADP + 2,3-Dihydroxy-isovalerate  (cytosol)
   Genes: KMAKEL_00840
   KEGG R03051; MetaNetX MNXR107913

35. 2,3-Dihydroxy-3-methylbutanoate hydro-lyase, EC 4.2.1.9
   2,3-Dihydroxy-isovalerate -> H2O + 3-Methyl-2-oxobutanoate  (cytosol)
   Genes: KMAKEL_18090
   KEGG R01209; MetaNetX MNXR106867

36. (R)-2,3-Dihydroxy-3-methylbutanoate hydro-lyase, EC 4.2.1.9
   (2R)-2,3-dihydroxy-3-methylbutanoate -> H2O + 3-Methyl-2-oxobutanoate  (cytosol)
   Genes: KMAKEL_18090

Subsystem: pyruvate fermentation to isobutanol (engineered)